Pentose phosphate pathway in Clostridium ventriculi 2789STDY5834858
Subsystem of EMBL GEMs Clostridium ventriculi 2789STDY5834858, a genome-scale metabolic model of Clostridium ventriculi 2789STDY5834858. It holds 9 reactions and 9 genes.
The model file names no subsystems; reactions are grouped by the subsystem or pathway that their identifiers have in BiGG, VMH, KEGG or MetaCyc, so a group may be only a fragment of its pathway.

reaction | equation | compartment | EC | gene rule | PMID
2-dehydro-3-deoxy-phosphogluconate aldolase | 2-Dehydro-3-deoxy-D-gluconate 6-phosphate -> Glyceraldehyde 3-phosphate + Pyruvate | cytosol | 4.1.2.55 | WP_055260043.1 | -
Transaldolase | Glyceraldehyde 3-phosphate + Sedoheptulose 7-phosphate <-> D-Erythrose 4-phosphate + D-Fructose 6-phosphate | cytosol | 2.2.1.2 | WP_055260167.1 | -
Sedoheptulose 1,7-bisphosphate D-glyceraldehyde-3-phosphate-lyase | Sedoheptulose 1,7-bisphosphate <-> Dihydroxyacetone phosphate + D-Erythrose 4-phosphate | cytosol | 4.1.2.13 | - | -
Transketolase | D-Erythrose 4-phosphate + D-Xylulose 5-phosphate <-> D-Fructose 6-phosphate + Glyceraldehyde 3-phosphate | cytosol | 2.2.1.1 | WP_055260165.1 and WP_055260229.1 | -
Transketolase | Alpha-D-Ribose 5-phosphate + D-Xylulose 5-phosphate <-> Glyceraldehyde 3-phosphate + Sedoheptulose 7-phosphate | cytosol | 2.2.1.1 | WP_055260165.1 and WP_055260229.1 | -
Phosphofructokinase (s7p) | ATP + Sedoheptulose 7-phosphate -> ADP + H+ + Sedoheptulose 1,7-bisphosphate | cytosol | 2.7.1.11 | WP_055257782.1 or WP_055259866.1 | -
Glucose 6 phosphate isomerase | D-Glucose 6-phosphate <-> Beta D glucose 6 phosphate | cytosol | 5.3.1.9 | WP_055260062.1 | -
Ribose-5-phosphate isomerase | Alpha-D-Ribose 5-phosphate <-> D-Ribulose 5-phosphate | cytosol | 5.3.1.6 | WP_055259563.1 | -
Ribulose 5-phosphate 3-epimerase | D-Ribulose 5-phosphate <-> D-Xylulose 5-phosphate | cytosol | 5.1.3.1 | WP_055257200.1 | -